NADPH repair (prokaryotes) in Pseudomonas mandelii
Subsystem of Pseudomonas_mandelii (AuReMe/HoloInteract), a genome-scale metabolic model of Pseudomonas mandelii. It holds 4 reactions and 1 gene.

1. RXN-20456
   NADPH + H2O -> (R)-NADPHX  (cytosol)

2. bifunctional ADP-dependent NAD(P)H-hydrate dehydratase/NAD(P)H-hydrate epimerase (RXN-13142)
   (R)-NADPHX -> (S)-NADPHX  (cytosol)
   Genes: K3369_RS03530

3. bifunctional ADP-dependent NAD(P)H-hydrate dehydratase/NAD(P)H-hydrate epimerase (RXN-13141)
   (S)-NADPHX + ADP -> NADPH + AMP + phosphate + H+  (cytosol)
   Genes: K3369_RS03530

4. RXN-20457
   NADPH + H2O -> (S)-NADPHX  (cytosol)